Pyruvate metabolism in Intestinibacter bartlettii DSM 16795
Subsystem of Clostridium bartlettii DSM 16795 (cgj-tang/MAMBO_MCMC_run), a genome-scale metabolic model of Intestinibacter bartlettii DSM 16795. It holds 9 reactions and 13 genes.
The model file names no subsystems; reactions are grouped by the subsystem or pathway that their identifiers have in BiGG, VMH, KEGG or MetaCyc, so a group may be only a fragment of its pathway.

reaction | equation | compartment | EC | gene rule | PMID
AACGLYDH: aldehyde dehydrogenase (aminoacetaldehyde, nad[c]) | Aminoacetaldehyde + H2O + NAD+ ⇌ Glycine + 2 H+ + NADH | cytosol | 1.2.1.3 | 0000000.0.peg.2543 [g16] | -
ACKr: acetate kinase | acetate + ATP ⇌ Acetyl phosphate + ADP | cytosol | 2.7.2.1 | 0000000.0.peg.2147 [g26] | -
PTAr: phosphotransacetylase | Acetyl-CoA + phosphate ⇌ Acetyl phosphate + CoA | cytosol | 2.3.1.8 | - | -
ALCD2x: alcohol dehydrogenase (ethanol) | ethanol + NAD+ ⇌ acetaldehyde + H+ + NADH | cytosol | 1.1.1.1 | 0000000.0.peg.1496 [g84] or 0000000.0.peg.470 [g17] | -
ACALD: acetaldehyde dehydrogenase (acetylating) | acetaldehyde + CoA + NAD+ ⇌ Acetyl-CoA + H+ + NADH | cytosol | 1.2.1.10 | 0000000.0.peg.470 [g17] | -
ACCOACL: Acetyl-CoA:carbon-dioxide ligase (ADP-forming) | Acetyl-CoA + Carboxybiotin-carboxyl-carrier protein → Holocarboxylase (biotin covalent bound to Lys residue of apoC) + Malonyl-CoA | cytosol | 6.4.1.2 | 0000000.0.peg.847 [g19] and 0000000.0.peg.848 [g20] | -
POR4: Pyruvate-flavodoxin oxidoreductase (EC 1.2.7.-) | Acetyl-CoA + CO2 + Reduced ferredoxin ⇌ CoA + Oxidized ferredoxin + H+ + pyruvate | cytosol | 1.2.7.1 | 0000000.0.peg.2694 [g473] | -
L_LACDr: L-Lactate dehydrogenase, reversible | 2 Ferricytochrome c + (S)-lactate ⇌ 2 Ferrocytochrome C + 2 H+ + pyruvate | cytosol | 1.1.2.3 | 0000000.0.peg.1873 [g379] | -
PFL: pyruvate formate lyase | CoA + pyruvate → Acetyl-CoA + Formate | cytosol | 2.3.1.54 | (0000000.0.peg.1137 [g425] and 0000000.0.peg.1138 [g449]) or (0000000.0.peg.2450 [g450] and 0000000.0.peg.2451 [g451] and 0000000.0.peg.2452 [g426]) | -

Genes: 0000000.0.peg.2543, 0000000.0.peg.470, 0000000.0.peg.847, 0000000.0.peg.848, 0000000.0.peg.2147, 0000000.0.peg.1496, 0000000.0.peg.1873, 0000000.0.peg.1137, 0000000.0.peg.1138, 0000000.0.peg.2450, 0000000.0.peg.2451, 0000000.0.peg.2452, 0000000.0.peg.2694